Flavonoid, isoflavonoid, and polyphenol metabolism in Bacteroides uniformis dnLKV2
Subsystem of AGORA2 Bacteroides uniformis dnLKV2, a genome-scale metabolic model of Bacteroides uniformis dnLKV2, version 2.01. It holds 10 reactions and 11 genes.

- S-Adenosyl-L-methionine + zymosterol <=> S-Adenosyl-L-homocysteine + Fecosterol + H+ in the cytosol. S-Adenosyl-L-methionine:zymosterol C-methyltransferase, encoded by QWU49_RS18800 [WP_005827101.1] or C801_RS07975 or C801_RS14360.
- S-Adenosyl-L-methionine + Cycloartenol <=> 24-Methylenecycloartanol + S-Adenosyl-L-homocysteine + H+ in the cytosol. S-Adenosyl-L-methionine: Cycloartenol Methyltransferase, encoded by QWU49_RS18800 [WP_005827101.1] or C801_RS07975 or C801_RS14360.
- 16-Methoxy-2,3-dihydro-3-hydroxytabersonine + S-Adenosyl-L-methionine <=> S-Adenosyl-L-homocysteine + Deacetoxyvindoline + H+ in the cytosol. S-adenosyl-L-methionine:16-methoxy-2,3-dihydro-3-hydroxytabersonine N-methyltransferase, encoded by WP_025832138.1 or C801_RS14300.
- 4-Methylumbelliferyl acetate + H2O <=> Acetate + H+ + Hymecromone in the cytosol. 4-Methylumbelliferyl-acetate acylhydrolase, encoded by C801_RS10610.
- NAD+ + (R)-Mandelate <=> Benzoylformate + H+ + NADH in the cytosol. (R)-mandelate:NAD+ 2-oxidoreductase, encoded by WP_016272495.1 or C801_RS04235.
- H2O + NAD+ + (R)-(+)-Citronellal <=> Citronellate + 2 H+ + NADH in the cytosol. (R)-(+)-Citronellal:NAD+ Oxidoreductase, encoded by WP_016272495.1 or C801_RS04235.
- H2O + NAD+ + (S)-3,7-Dimethyloct-6-enal <=> Citronellate + 2 H+ + NADH in the cytosol. (S)-(-)-Citronellal:NAD+ Oxidoreductase, encoded by C801_RS04235 or WP_016272495.1.
- Gibberellin 3 + UDPglucose <=> Gibberellin 2-O-beta-D-glucoside + H+ + UDP in the cytosol. UDPglucose:gibberellin 2-O-beta-D-glucosyltransferase, encoded by C801_RS09845 or C801_RS07760.
- Violaxanthin <=> Neoxanthin in the cytosol. violaxanthin-neoxanthin isomerase (epoxide-opening), encoded by C801_RS15195.
- 9-cis-Neoxanthin <=> 9-cis-Violaxanthin in the cytosol. violaxanthin-neoxanthin isomerase (epoxide-opening), encoded by C801_RS15195.

Genes: QWU49_RS18800, C801_RS07975, C801_RS14360, C801_RS10610, WP_025832138.1, C801_RS14300, WP_016272495.1, C801_RS04235, C801_RS09845, C801_RS07760, C801_RS15195